lipoate salvage I in an organism or community that the file does not name
Subsystem of CG (cumbof/muODE), a genome-scale metabolic model of an organism or community that the file does not name. It holds 3 reactions and 1 gene.

1. ATP:lipoate adenylyltransferase, EC 6.3.1.20
   ATP + Lipoate => PPi + Lipoyl-AMP  (cytosol)
   Genes: CP102272_1_59

2. rxn07585, EC 6.3.1.20
   Lipoyl-AMP + Apoprotein => 2 H+ + AMP + Protein N6-(lipoyl)lysine  (cytosol)
   Genes: CP102272_1_59

3. ATP:lipoate adenylyltransferase, EC 6.3.1.20
   ATP + (R)-Lipoic acid => PPi + Lipoyl-AMP  (cytosol)
   Genes: CP102272_1_59